5-aminoimidazole ribonucleotide biosynthesis II in Coprobacillus cateniformis
Subsystem of Generated by homology with MetaCyc database (JunGeng/Microbiota-D3), a genome-scale metabolic model of Coprobacillus cateniformis. It holds 3 reactions and 4 genes.

reaction | equation | compartment | EC | gene rule | PMID
GLYRIBONUCSYN-RXN: phosphoribosylaminemdashglycine ligase;phosphoribosylglycinamidine synthetase;phosphoribosylglycinamide ligase | 5-phospho-beta-D-ribosylamine + ATP + glycine → N1-(5-phospho-beta-D-ribosyl)glycinamide + ADP + H+ + phosphate | system | 6.3.4.13 | purD | -
AIRS-RXN: phosphoribosylformylglycinamidine cyclo-ligase;phosphoribosylformylglycinamide cyclo-ligase;phosphoribosylaminoimidazole synthetase | 2-(formamido)-N1-(5-phospho-beta-D-ribosyl)acetamidine + ATP → 5-amino-1-(5-phospho-beta-D-ribosyl)imidazole + ADP + H+ + phosphate | system | 6.3.3.1 | purM | -
PRPPAMIDOTRANS-RXN: amidophosphoribosyltransferase;phosphoribosylpyrophosphate amidotransferase | 5-phospho-beta-D-ribosylamine + L-glutamate + diphosphate ⇌ L-glutamine + 5-phospho-alpha-D-ribose 1-diphosphate + H2O | system | 2.4.2.14 | HMPREF0273_RS0111240 or purF | -